phaeogem Thalassiosira pseudonana: glycogen biosynthesis III (from alpha-maltose 1-phosphate)
Organism: Thalassiosira pseudonana
4 reactions and 12 genes.

- α-D-glucopyranose 1-phosphate <-> D-glucopyranose 6-phosphate in the cytosol. phosphoglucomutase, encoded by (THAPSDRAFT_25753) or (THAPS_263111) or (THAPSDRAFT_262059) or (THAPSDRAFT_260958) or (THAPSDRAFT_270348) or (THAPSDRAFT_268621).
- ADP-α-D-glucose + D-glucopyranose 6-phosphate -> α,α-trehalose 6-phosphate + ADP + H+ in the cytosol. trehalose-6-phosphate synthase, encoded by (THAPSDRAFT_261448 and THAPSDRAFT_31108) or (THAPSDRAFT_12729) or (THAPSDRAFT_261932).
- α,α-trehalose 6-phosphate + H2O -> α,α-trehalose + phosphate in the cytosol. Trehalose-6-phosphate phosphohydrolase, encoded by (THAPSDRAFT_261448 and THAPSDRAFT_31108) or (THAPSDRAFT_12729) or (THAPSDRAFT_9840).
- a (1→4)-α-D-glucan -> a GlgE-glycogen in the cytosol. RXN-18777, encoded by THAPSDRAFT_bd2107.

Genes: THAPSDRAFT_25753, THAPS_263111, THAPSDRAFT_262059, THAPSDRAFT_260958, THAPSDRAFT_270348, THAPSDRAFT_268621, THAPSDRAFT_bd2107, THAPSDRAFT_261448, THAPSDRAFT_31108, THAPSDRAFT_12729, THAPSDRAFT_261932, THAPSDRAFT_9840